Organism: Bacteroides clarus
Category: Metabolite Pathway / Metabolic
Propagated by homology from SMP0653543

Summary
The metabolism of 1-Acyl-sn-glycero-3-phosphoethanolamine compounds represents a tightly coordinated sequence of biosynthetic and degradative processes that connect lipid metabolism with central carbon pathways such as glycolysis. The pathway typically begins with the formation of glycerol 3-phosphate, generated through the NADPH-dependent reduction of dihydroxyacetone phosphate (DHAP) by glycerol-3-phosphate dehydrogenase, linking the lipid pathway to glycolytic intermediates. This glycerol 3-phosphate then serves as a foundational scaffold for phospholipid biosynthesis. In the first acylation step, glycerol-3-phosphate acyltransferase transfers an acyl group from a corresponding acyl-CoA (such as lauroyl-, myristoyl-, or palmitoyl-CoA) to the sn-1 position, producing a lysophosphatidic acid (LysoPA) species. A second acyl chain, typically unsaturated, is added at the sn-2 position by 1-acylglycerol-3-phosphate O-acyltransferase, forming a fully acylated phosphatidic acid (PA). This PA is then activated by CDP-diglyceride synthetase using cytidine triphosphate (CTP) to yield CDP-diacylglycerol (CDP-DG), a key intermediate in the biosynthesis of phospholipids. Through the action of phosphatidylserine synthase, L-serine is incorporated to form phosphatidylserine (PS), which is subsequently decarboxylated by phosphatidylserine decarboxylase to produce phosphatidylethanolamine (PE). This PE can then undergo N-acylation of its ethanolamine headgroup, catalyzed by phospholipase A1, which transfers an additional acyl group (often saturated) from an acyl-CoA to form 1-Acyl-sn-glycero-3-phosphoethanolamine (N-acyl-PE). At this point, the N-acyl-PE molecule may function as a membrane-associated signaling or structural lipid. However, it can also be routed back into central metabolism. Glycerophosphoryl diester phosphodiesterase hydrolyzes the compound to yield 1-acyl-sn-glycerol 3-phosphate, ethanolamine, and a proton. The liberated ethanolamine is further catabolized by ethanolamine ammonia-lyase, which converts it into acetaldehyde and ammonia. Acetaldehyde is then oxidized by acetaldehyde dehydrogenase in the presence of NAD⁺ and Coenzyme A to form acetyl-CoA, a core metabolic intermediate that feeds directly into the TCA cycle or glycolysis via the acetyl-CoA.

Pathway: 2-Acyl-sn-glycero-3-phosphoglycerol (N-C18:1) metabolism (SMP0685380)